Gut microbiome atlas model msp_0113: Starch and sucrose metabolism
Organism: Blautia producta 2 (metagenomic species pangenome msp_0113)
20 reactions.
The model file names no subsystems; reactions are grouped by the subsystem or pathway that their identifiers have in BiGG, VMH, KEGG or MetaCyc, so a group may be only a fragment of its pathway.

- H2O + CELB → 2 beta-D-Glucose in the cytosol. beta-D-Glucoside glucohydrolase (EC 3.2.1.21), no gene assigned.
- H2O + CELB → 2 D-Glucose in the cytosol. 1,4-beta-D-Glucan glucohydrolase (EC 3.2.1.74, 3.2.1.21), no gene assigned.
- Phosphate + H+ + TRHL ⇌ D-Glucose + beta-D-Glucose 1-phosphate in the cytosol. alpha,alpha-Trehalose:orthophosphate beta-D-glucosyltransferase (EC 2.4.1.64), no gene assigned.
- Maltose + Amylotriose ⇌ D-Glucose + Maltotetraose in the cytosol. Amylomaltase (maltotriose) (EC 2.4.1.25), no gene assigned.
- Maltose + Maltotetraose ⇌ D-Glucose + Maltopentaose in the cytosol. Amylomaltase (maltotetraose) (EC 2.4.1.25), no gene assigned.
- Maltose + Maltopentaose ⇌ D-Glucose + Maltohexaose in the cytosol. Amylomaltase (maltopentaose) (EC 2.4.1.25), no gene assigned.
- beta-D-Glucose 1-phosphate ⇌ beta-D-Glucose 6-phosphate in the cytosol. beta-D-Glucose 1-phosphate 1,6-phosphomutase (EC 5.4.2.6), no gene assigned.
- Phosphate + H+ + Sucrose ⇌ D-Fructose + Glucose-1-phosphate in the cytosol. Sucrose:orthophosphate alpha-D-glucosyltransferase (EC 2.4.1.7), no gene assigned.
- ATP + Glucose-1-phosphate ⇌ PPi + ADPglucose in the cytosol. ATP:alpha-D-glucose-1-phosphate adenyltransferase (EC 2.7.7.27), no gene assigned.
- CTP + Glucose-1-phosphate ⇌ PPi + CDP-glucose in the cytosol. CTP:D-glucose-1-phosphate cytidylyltransferase (EC 2.7.7.33), no gene assigned.
- Phosphate + H+ + Starch ⇌ Glucose-1-phosphate + Amylose in the cytosol. 1,4-alpha-D-Glucan:orthophosphate alpha-D-glucosyltransferase (EC 2.4.1.1), no gene assigned.
- H+ + Sucrose + Protein N-pros-phosphohistidine → 6-Phosphosucrose + Protein histidine in the cytosol. Protein-N(pai)-phosphohistidine:sugar N(pai)-phosphotransferase (EC 2.7.1.69), no gene assigned.
- H2O + 6-Phosphosucrose → D-glucose-6-phosphate + D-Fructose in the cytosol. Sucrose 6-phosphate fructohydrolase (EC 3.2.1.26), no gene assigned.
- H2O + Cyclomaltodextrin → Maltodextrin in the cytosol. Cyclomaltodextrin dextrin-hydrolase (decyclizing) (EC 3.2.1.54), no gene assigned.
- H2O + D-Glucoside → D-Glucose + ROH in the cytosol. D-Glucoside glucohydrolase (EC 3.2.1.21), no gene assigned.
- Starch → 4 D-Glucose + Maltose in the cytosol. 1,4-alpha-D-Glucan maltohydrolase (EC 3.2.1.2), no gene assigned.
- H2O + Maltose → 2 D-Glucose in the cytosol. alpha-D-Glucoside glucohydrolase (EC 3.2.1.20), no gene assigned.
- Maltose ⇌ TRHL in the cytosol. Maltose alpha-D-glucosylmutase (EC 5.4.99.16), no gene assigned.
- H+ + TRHL + Protein N-pros-phosphohistidine → Trehalose 6-phosphate + Protein histidine in the cytosol. rxn11965 (EC 2.7.1.69), no gene assigned.
- H+ + Maltose + Protein N-pros-phosphohistidine → maltose-6-phosphate + Protein histidine in the cytosol. Protein-N(pai)-phosphohistidine:sugar N(pai)-phosphotransferase (EC 2.7.1.69), no gene assigned.